One subsystem of Model Exported from COBRA Toolbox (emilpaulitz/PCM), a genome-scale metabolic model of an organism or community that the file does not name: 3 reactions and 5 genes.

1. (S)-allantoin amidohydrolase, EC 3.5.2.5
   H2O, water + (S)-Allantoin -> Allantoate  (chloroplast)
   Genes: Potri.004G041800 or Potri.011G051100
   Note: Evidence and GPR from Uniprot or BRENDA

2. allantoate amidinohydrolase (decarboxylating), EC 3.5.3.9
   H2O, water + H+, proton + Allantoate -> CO2, carbon dioxide + Ammonia + (S)-Ureidoglycine  (chloroplast)
   Genes: Potri.001G160100
   Note: Evidence and GPR from Uniprot or BRENDA

3. ureidoglycine aminohydrolase;, EC 3.5.3.26
   H2O, water + H+, proton + (S)-Ureidoglycine -> Ammonia + (S)-Ureidoglycolate  (chloroplast)
   Genes: Potri.001G150800 or Potri.003G083600
   Note: Evidence and GPR from Uniprot or BRENDA

Genes: Potri.004G041800, Potri.011G051100, Potri.001G160100, Potri.001G150800, Potri.003G083600

Subsystem: MetaCyc:allantoin degradation to ureidoglycolate II (ammonia producing)